AGORA 1.03 Lactococcus raffinolactis 4877: Purine synthesis
Organism: Lactococcus raffinolactis 4877
11 reactions and 11 genes.

1. adenylsuccinate lyase (ADSL1r), EC 4.3.2.2
   N6-(1,2-Dicarboxyethyl)-AMP <=> AMP + Fumarate  (cytosol)
   Genes: 1215915.3.peg.956

2. adenylosuccinate lyase (ADSL2r), EC 4.3.2.2
   (S)-2-[5-Amino-1-(5-phospho-D-ribosyl)imidazole-4-carboxamido]succinate <=> 5-Amino-1-(5-Phospho-D-ribosyl)imidazole-4-carboxamide + Fumarate  (cytosol)
   Genes: 1215915.3.peg.956

3. Phosphoribosylaminoimidazolecarboxamide Formyltransferase (AICART), EC 2.1.2.3
   10-Formyltetrahydrofolate + 5-Amino-1-(5-Phospho-D-ribosyl)imidazole-4-carboxamide <=> 5-Formamido-1-(5-phospho-D-ribosyl)imidazole-4-carboxamide + 5,6,7,8-Tetrahydrofolate  (cytosol)
   Genes: 1215915.3.peg.197

4. IMP Cyclohydrolase (IMPC), EC 2.1.2.3, 3.5.4.10
   Water + IMP <=> 5-Formamido-1-(5-phospho-D-ribosyl)imidazole-4-carboxamide  (cytosol)
   Genes: 1215915.3.peg.197

5. Glutamine Phosphoribosyldiphosphate Amidotransferase (GLUPRT), EC 2.4.2.14
   L-glutamine + Water + 5-Phospho-alpha-D-ribose 1-diphosphate => L-glutamate(1-) + Diphosphate + 5-Phospho-beta-D-ribosylamine  (cytosol)
   Genes: 1215915.3.peg.577

6. phosphoribosylglycinamide synthetase (PRAGS)
   ATP + Glycine + 5-Phospho-beta-D-ribosylamine => ADP + N1-(5-Phospho-D-ribosyl)glycinamide + proton + hydrogenphosphate  (cytosol)
   Genes: 1215915.3.peg.953

7. phosphoribosylglycinamide formyltransferase, irreversible (GARFTi)
   10-Formyltetrahydrofolate + N1-(5-Phospho-D-ribosyl)glycinamide => N2-Formyl-N1-(5-phospho-D-ribosyl)glycinamide + proton + 5,6,7,8-Tetrahydrofolate  (cytosol)
   Genes: 1215915.3.peg.2365

8. Phosphoribosylformylglycinamidine Synthase (PRFGS), EC 6.3.5.3
   ATP + N2-Formyl-N1-(5-phospho-D-ribosyl)glycinamide + L-glutamine + Water => ADP + 2-(Formamido)-N1-(5-phospho-D-ribosyl)acetamidine + L-glutamate(1-) + proton + hydrogenphosphate  (cytosol)
   Genes: 1215915.3.peg.1371 or 1215915.3.peg.1372

9. phosphoribosylaminoimidazole synthase (PRAIS), EC 6.3.3.1
   ATP + 2-(Formamido)-N1-(5-phospho-D-ribosyl)acetamidine => ADP + 5-amino-1-(5-phospho-D-ribosyl)imidazole + 2 proton + hydrogenphosphate  (cytosol)
   Genes: 1215915.3.peg.2366

10. Phosphoribosylaminoimidazole carboxylase (AIRC4)
   5-amino-1-(5-phospho-D-ribosyl)imidazole + ATP + Bicarbonate => 5-amino-1-(5-phospho-D-ribosyl)imidazole-4-carboxylate + ADP + proton + hydrogenphosphate  (cytosol)
   Genes: 1215915.3.peg.954 or 1215915.3.peg.955

11. phosphoribosylaminoimidazolesuccinocarboxamide synthase (PRASCSi), EC 6.3.2.6
   5-amino-1-(5-phospho-D-ribosyl)imidazole-4-carboxylate + L-aspartate(1-) + ATP => (S)-2-[5-Amino-1-(5-phospho-D-ribosyl)imidazole-4-carboxamido]succinate + ADP + proton + hydrogenphosphate  (cytosol)
   Genes: 1215915.3.peg.1373

Genes: 1215915.3.peg.956, 1215915.3.peg.197, 1215915.3.peg.954, 1215915.3.peg.955, 1215915.3.peg.2365, 1215915.3.peg.577, 1215915.3.peg.953, 1215915.3.peg.2366, 1215915.3.peg.1373, 1215915.3.peg.1371, 1215915.3.peg.1372